P2_G7 (Mvgnu/glyclact): Murein Biosynthesis
Organism: an organism or community that the file does not name
15 reactions and 19 genes.
The model file names no subsystems; reactions are grouped by the subsystem or pathway that their identifiers have in BiGG, VMH, KEGG or MetaCyc, so a group may be only a fragment of its pathway.

- 2 Undecaprenyl-diphospho-N-acetylmuramoyl-(N-acetylglucosamine)-L-ala-D-glu-meso-2,6-diaminopimeloyl-D-ala-D-ala [cytosol] => 2 H+ [cytosol] + Two linked disacharide pentapeptide murein units (uncrosslinked, middle of chain) [periplasm] + 2 Undecaprenyl diphosphate [cytosol]. Murein polymerizing transglycosylase, encoded by DPBBEEMP_01868 or DPBBEEMP_01946 or DPBBEEMP_03155 or DPBBEEMP_03422 or (DPBBEEMP_01868 and DPBBEEMP_02497) or (DPBBEEMP_02497 and DPBBEEMP_03155) or (DPBBEEMP_02497 and DPBBEEMP_03422) or (DPBBEEMP_00996 and DPBBEEMP_01812 and DPBBEEMP_02497) or (DPBBEEMP_01812 and DPBBEEMP_01868 and DPBBEEMP_02497) or (DPBBEEMP_01812 and DPBBEEMP_02497 and DPBBEEMP_03155) or (DPBBEEMP_01812 and DPBBEEMP_02497 and DPBBEEMP_03422).
- Two linked disacharide pentapeptide murein units (uncrosslinked, middle of chain) => D-Alanine + Two disacharide linked murein units, pentapeptide crosslinked tetrapeptide (A2pm->D-ala) (middle of chain) in the periplasm. Murein crosslinking transpeptidase 1A:(A2pm->D-ala) (periplasm), encoded by DPBBEEMP_00471 or DPBBEEMP_01807 or DPBBEEMP_01868 or DPBBEEMP_01945 or DPBBEEMP_03155 or (DPBBEEMP_01807 and DPBBEEMP_01868 and DPBBEEMP_01945) or (DPBBEEMP_01807 and DPBBEEMP_01945 and DPBBEEMP_03155).
- H2O + Two disacharide linked murein units, pentapeptide crosslinked tetrapeptide (A2pm->D-ala) (middle of chain) => D-Alanine + Two disacharide linked murein units, tetrapeptide corsslinked tetrapeptide (A2pm->D-ala) (middle of chain) in the periplasm. Murein D,D-carboxypeptidase (murein5px4p) (periplasm) (EC 3.4.16.4), encoded by DPBBEEMP_00287 or DPBBEEMP_01023 or DPBBEEMP_01948 or DPBBEEMP_02223 or DPBBEEMP_02989.
- H2O + Two disacharide linked murein units, pentapeptide crosslinked tetrapeptide (A2pm->D-ala) (middle of chain) => D-Alanyl-D-alanine + Two disacharide linked murein units, tripeptide crosslinked tetrapeptide (A2pm->D-ala) (middle of chain) in the periplasm. Murein L,D-carboxypeptidase (murein5px4p) (periplasm) (EC 3.4.17.13), encoded by DPBBEEMP_02307 or DPBBEEMP_02450 or DPBBEEMP_02902 or DPBBEEMP_03009.
- Two linked disacharide pentapeptide murein units (uncrosslinked, middle of chain) => D-Alanyl-D-alanine + Two disacharide linked murein units, pentapeptide corsslinked tripeptide (A2pm->A2pm) (middle of chain) in the periplasm. Murein crosslinking transpeptidase 1B:(A2pm->A2pm) (periplasm), encoded by DPBBEEMP_01868 or DPBBEEMP_02307 or DPBBEEMP_02902 or DPBBEEMP_03155.
- H2O + Two disacharide linked murein units, pentapeptide corsslinked tripeptide (A2pm->A2pm) (middle of chain) => D-Alanyl-D-alanine + Two disacharide linked murein units, tripeptide crosslinked tripeptide (A2pm->A2pm) (middle of chain) in the periplasm. Murein L,D-carboxypeptidase (murein5px3p) (periplasm) (EC 3.4.17.13), encoded by DPBBEEMP_02307 or DPBBEEMP_02450 or DPBBEEMP_02902 or DPBBEEMP_03009.
- H2O + Two linked disacharide pentapeptide murein units (uncrosslinked, middle of chain) => D-Alanine + Two linked disacharide pentapeptide and tetrapeptide murein units (uncrosslinked, middle of chain) in the periplasm. Murein D,D-carboxypeptidase (murein5p5p) (periplasm) (EC 3.4.16.4), encoded by DPBBEEMP_00287 or DPBBEEMP_01023 or DPBBEEMP_01948 or DPBBEEMP_02223 or DPBBEEMP_02989.
- H2O + Two linked disacharide pentapeptide and tetrapeptide murein units (uncrosslinked, middle of chain) => D-Alanine + Two linked disacharide tetrapeptide murein units (uncrosslinked, middle of chain) in the periplasm. Murein D,D-carboxypeptidase (murein5p4p) (periplasm) (EC 3.4.16.4), encoded by DPBBEEMP_00287 or DPBBEEMP_01023 or DPBBEEMP_01948 or DPBBEEMP_02223 or DPBBEEMP_02989.
- H2O + Two linked disacharide tetrapeptide murein units (uncrosslinked, middle of chain) => D-Alanine + Two linked disacharide tetrapeptide and tripeptide murein units (uncrosslinked, middle of chain) in the periplasm. Murein L,D-carboxypeptidase (murein4p4p) (periplasm) (EC 3.4.17.13), encoded by DPBBEEMP_02307 or DPBBEEMP_02450 or DPBBEEMP_02902 or DPBBEEMP_03009.
- H2O + Two linked disacharide tetrapeptide and tripeptide murein units (uncrosslinked, middle of chain) => D-Alanine + Two linked disacharide tripeptide murein units (uncrosslinked, middle of chain) in the periplasm. Murein L,D-carboxypeptidase (murein4p3p) (periplasm) (EC 3.4.17.13), encoded by DPBBEEMP_02307 or DPBBEEMP_02450 or DPBBEEMP_02902 or DPBBEEMP_03009.
- H2O + Two linked disacharide pentapeptide murein units (uncrosslinked, middle of chain) => D-Alanyl-D-alanine + Two linked disacharide pentapeptide and tripeptide murein units (uncrosslinked, middle of chain) in the periplasm. Murein L,D-carboxypeptidase (murein5p5p) (periplasm) (EC 3.4.17.13), encoded by DPBBEEMP_02307 or DPBBEEMP_02450 or DPBBEEMP_02902 or DPBBEEMP_03009.
- H2O + Two linked disacharide pentapeptide and tripeptide murein units (uncrosslinked, middle of chain) => D-Alanine + Two linked disacharide tetrapeptide and tripeptide murein units (uncrosslinked, middle of chain) in the periplasm. Murein D,D-carboxypeptidase (murein5p3p) (periplasm) (EC 3.4.16.4), encoded by DPBBEEMP_00287 or DPBBEEMP_01023 or DPBBEEMP_01948 or DPBBEEMP_02223 or DPBBEEMP_02989.
- Two linked disacharide pentapeptide murein units (uncrosslinked, middle of chain) [periplasm] + Undecaprenyl-diphospho-N-acetylmuramoyl-(N-acetylglucosamine)-L-ala-D-glu-meso-2,6-diaminopimeloyl-D-ala-D-ala [cytosol] => H+ [cytosol] + Three linked disacharide pentapeptide murein units (uncrosslinked, middle of chain) [periplasm] + Undecaprenyl diphosphate [cytosol]. Murein polymerizing transglycosylase 2 (three linked units), encoded by DPBBEEMP_01868 or DPBBEEMP_01946 or DPBBEEMP_03155 or DPBBEEMP_03422 or (DPBBEEMP_01868 and DPBBEEMP_02497) or (DPBBEEMP_02497 and DPBBEEMP_03155) or (DPBBEEMP_02497 and DPBBEEMP_03422) or (DPBBEEMP_00996 and DPBBEEMP_01812 and DPBBEEMP_02497) or (DPBBEEMP_01812 and DPBBEEMP_01868 and DPBBEEMP_02497) or (DPBBEEMP_01812 and DPBBEEMP_02497 and DPBBEEMP_03155) or (DPBBEEMP_01812 and DPBBEEMP_02497 and DPBBEEMP_03422).
- Three linked disacharide pentapeptide murein units (uncrosslinked, middle of chain) => 2 D-Alanine + Three disacharide linked murein units (pentapeptide crosslinked tetrapeptide (A2pm->D-ala) tetrapeptide corsslinked tetrapeptide (A2pm->D-ala)) (middle of chain) in the periplasm. Murein crosslinking transpeptidase 1A:(A2pm->D-ala) (periplasm), encoded by DPBBEEMP_00471 or DPBBEEMP_01807 or DPBBEEMP_01868 or DPBBEEMP_01945 or DPBBEEMP_03155 or (DPBBEEMP_01807 and DPBBEEMP_01868 and DPBBEEMP_01945) or (DPBBEEMP_01807 and DPBBEEMP_01945 and DPBBEEMP_03155).
- H2O + Three disacharide linked murein units (pentapeptide crosslinked tetrapeptide (A2pm->D-ala) tetrapeptide corsslinked tetrapeptide (A2pm->D-ala)) (middle of chain) => D-Alanine + Three disacharide linked murein units (tetrapeptide crosslinked tetrapeptide (A2pm->D-ala) & tetrapeptide corsslinked tetrapeptide (A2pm->D-ala)) (middle of chain) in the periplasm. Murein D,D-carboxypeptidase (murein5px4px4p) (periplasm) (EC 3.4.16.4), encoded by DPBBEEMP_00287 or DPBBEEMP_01023 or DPBBEEMP_01948 or DPBBEEMP_02223 or DPBBEEMP_02989.

Genes: DPBBEEMP_00471, DPBBEEMP_01807, DPBBEEMP_01868, DPBBEEMP_01945, DPBBEEMP_03155, DPBBEEMP_02307, DPBBEEMP_02902, DPBBEEMP_00287, DPBBEEMP_01023, DPBBEEMP_01948, DPBBEEMP_02223, DPBBEEMP_02989, DPBBEEMP_02450, DPBBEEMP_03009, DPBBEEMP_01946, DPBBEEMP_03422, DPBBEEMP_02497, DPBBEEMP_00996, DPBBEEMP_01812